AGORA2 Parascardovia denticolens DSM 10105 JCM 12538: CoA synthesis
Organism: Parascardovia denticolens DSM 10105 JCM 12538
7 reactions and 5 genes.
Reactions are grouped by the subsystem they have in other AGORA2 strains.

1. acyl-carrier protein synthase, EC 2.7.8.7
   apoprotein + Coenzyme A => acyl carrier protein + proton + adenosine 3,5-bismonophosphate(4-)  (cytoplasm)
   Genes: PSDT_RS06225

2. 2 dehydropantoate 2 reductase, EC 1.1.1.169
   2-Dehydropantoate + proton + Nicotinamide adenine dinucleotide phosphate - reduced <=> Nicotinamide adenine dinucleotide phosphate + (R)-Pantoate  (cytoplasm)
   Genes: PSDT_RS07150

3. Pantothenate Kinase, EC 2.7.1.33
   ATP + (R)-Pantothenate => D-4-Phosphopantothenate + ADP + proton  (cytoplasm)
   Genes: PSDT_RS05345

4. Phosphopantothenate-Cysteine Ligase, EC 6.3.2.-, 6.3.2.5
   D-4-Phosphopantothenate + ATP + L-cysteine => N-((R)-4-Phosphopantothenoyl)-L-cysteine + AMP + proton + Diphosphate  (cytoplasm)

5. Phosphopantothenoylcysteine Decarboxylase, EC 4.1.1.36
   N-((R)-4-Phosphopantothenoyl)-L-cysteine + proton => Carbon dioxide + Pantetheine 4-phosphate  (cytoplasm)

6. Phosphopantetheine Adenylyltransferase (Ec 2.7.7.3)
   ATP + proton + Pantetheine 4-phosphate => Dephospho-CoA + Diphosphate  (cytoplasm)
   Genes: PSDT_RS01405

7. Dephospho Coenzyme A Kinase, EC 2.7.1.24
   ATP + Dephospho-CoA => ADP + Coenzyme A + proton  (cytoplasm)
   Genes: PSDT_RS04755

Genes: PSDT_RS06225, PSDT_RS04755, PSDT_RS07150, PSDT_RS05345, PSDT_RS01405